One subsystem of Published model iMM1415, a genome-scale metabolic model of Mus musculus: 109 reactions and 6 genes.
The model file names no subsystems; reactions are grouped by the subsystem or pathway that their identifiers have in BiGG, VMH, KEGG or MetaCyc, so a group may be only a fragment of its pathway.

- Adrenyl coenzyme A + L-Carnitine → Adrenyl carnitine + CoA in the cytosol. Carnitine O-palmitoyltransferase, encoded by Cpt1b or Cpt1b or Cpt1b or Cpt1c or Cpt1a or Cpt1b.
- Adrenyl carnitine [cytosol] → Adrenyl carnitine [mitochondria]. Transport into the mitochondria (carnitine), encoded by Slc25a20 or Slc25a20.
- Adrenyl carnitine + CoA → Adrenyl coenzyme A + L-Carnitine in the mitochondria. Carnitine transferase, encoded by Cpt2.
- CoA + Propionyl-carnitine ⇌ L-Carnitine + Propanoyl-CoA in the mitochondria. Carnitine O-aceyltransferase, mitochondrial, encoded by Crat.
- CoA + 2,6 dimethylheptanoyl carnitine ⇌ L-Carnitine + 2,6 dimethylheptanoyl-CoA in the mitochondria. 2,6 dimethylheptanoly CoA carnitine transferase, no gene assigned.
- Arachidyl coenzyme A + L-Carnitine → Arachidyl carnitine + CoA in the cytosol. Carnitine transferase, encoded by Cpt1b or Cpt1a or Cpt1b or Cpt1b or Cpt1b or Cpt1c.
- Arachidyl carnitine [cytosol] → Arachidyl carnitine [mitochondria]. Transport into the mitochondria (carnitine), encoded by Slc25a20.
- Arachidyl carnitine + CoA → Arachidyl coenzyme A + L-Carnitine in the mitochondria. Carnitine transferase, encoded by Cpt2.
- L-Carnitine + Palmitoyl-CoA (n-C16:0CoA) → CoA + L-Palmitoylcarnitine in the cytosol. Carnitine O-palmitoyltransferase (EC 2.3.1.21), encoded by Cpt1c or Cpt1b or Cpt1a or Cpt1b or Cpt1b or Cpt1b.
- L-Palmitoylcarnitine [cytosol] → L-Palmitoylcarnitine [mitochondria]. C160 transport into the mitochondria, encoded by Slc25a20.
- CoA + L-Palmitoylcarnitine → L-Carnitine + Palmitoyl-CoA (n-C16:0CoA) in the mitochondria. C160 transport into the mitochondria (EC 2.3.1.21), encoded by Cpt2.
- L-Carnitine + Hexadecenoyl-CoA (n-C16:1CoA) → CoA + Hexadecenoyl carnitine in the cytosol. Carnitine O-palmitoyltransferase, encoded by Cpt1b or Cpt1b or Cpt1b or Cpt1c or Cpt1a or Cpt1b.
- Hexadecenoyl carnitine [cytosol] → Hexadecenoyl carnitine [mitochondria]. C161 transport into the mitochondria, encoded by Slc25a20.
- CoA + Hexadecenoyl carnitine → L-Carnitine + Hexadecenoyl-CoA (n-C16:1CoA) in the mitochondria. C161 transport into the mitochondria, encoded by Cpt2.
- L-Carnitine + Trans-Hexadec-2-enoyl-CoA → CoA + Trans-Hexadec-2-enoyl carnitine in the cytosol. Carnitine O-palmitoyltransferase, encoded by Cpt1c or Cpt1b or Cpt1b or Cpt1b or Cpt1a or Cpt1b.
- Trans-Hexadec-2-enoyl carnitine [cytosol] → Trans-Hexadec-2-enoyl carnitine [mitochondria]. C161 transport into the mitochondria, encoded by Slc25a20.
- CoA + Trans-Hexadec-2-enoyl carnitine → L-Carnitine + Trans-Hexadec-2-enoyl-CoA in the mitochondria. C161 transport into the mitochondria, encoded by Cpt2.
- L-Carnitine + Stearoyl-CoA (n-C18:0CoA) → CoA + Stearoylcarnitine in the cytosol. Carnitine O-stearoyl transferase, encoded by Cpt1b or Cpt1b or Cpt1c or Cpt1b or Cpt1a or Cpt1b.
- Stearoylcarnitine [cytosol] → Stearoylcarnitine [mitochondria]. C180 transport into the mitochondria, encoded by Slc25a20.
- CoA + Stearoylcarnitine → L-Carnitine + Stearoyl-CoA (n-C18:0CoA) in the mitochondria. Carnitine O-stearoyl transferase, encoded by Cpt2.
- L-Carnitine + Octadecenoyl-CoA (n-C18:1CoA) → CoA + Octadecenoyl carnitine in the cytosol. Carnitine octadecenoyl transferase, encoded by Cpt1c or Cpt1b or Cpt1a or Cpt1b or Cpt1b or Cpt1b.
- Octadecenoyl carnitine [cytosol] → Octadecenoyl carnitine [mitochondria]. C181 transport into the mitochondria, encoded by Slc25a20.
- CoA + Octadecenoyl carnitine → L-Carnitine + Octadecenoyl-CoA (n-C18:1CoA) in the mitochondria. Carnitine octadecenoyl transferase, encoded by Cpt2.
- C20:4-CoA + L-Carnitine → C20:4 carnitine + CoA in the cytosol. Carnitine C20:4 transferase, encoded by Cpt1a or Cpt1b or Cpt1b or Cpt1b or Cpt1b or Cpt1c.
- C20:4 carnitine [cytosol] → C20:4 carnitine [mitochondria]. Arachidonic acid transport into the mitochondria, no gene assigned.
- C20:4 carnitine + CoA → C20:4-CoA + L-Carnitine in the mitochondria. Arachidonic acid transport into the mitochondria, encoded by Cpt2.
- Cervonyl coenzyme A + L-Carnitine → Cervonyl carnitine + CoA in the cytosol. Carnitine C22:6 transferase, encoded by Cpt1c or Cpt1b or Cpt1a or Cpt1b or Cpt1b or Cpt1b.
- Cervonyl carnitine [cytosol] → Cervonyl carnitine [mitochondria]. C226 transport into the mitochondria, no gene assigned.
- Cervonyl carnitine + CoA → Cervonyl coenzyme A + L-Carnitine in the mitochondria. C226 transport into the mitochondria, encoded by Cpt2.
- Clupanodonyl CoA + L-Carnitine → Clupanodonyl carnitine + CoA in the cytosol. Carnitine O-palmitoyltransferase, encoded by Cpt1b or Cpt1b or Cpt1b or Cpt1c or Cpt1a or Cpt1b.
- Clupanodonyl carnitine [cytosol] → Clupanodonyl carnitine [mitochondria]. Transport into the mitochondria (carnitine), encoded by Slc25a20.
- Clupanodonyl carnitine + CoA → Clupanodonyl CoA + L-Carnitine in the mitochondria. Carnitine transferase, encoded by Cpt2.
- L-Carnitine + Propanoyl-CoA ⇌ CoA + Propionyl-carnitine in the glyoxysome. Carnitine O-aceyltransferase, peroxisomal, encoded by Crat.
- Propionyl-carnitine [glyoxysome] → Propionyl-carnitine [cytosol]. Transport into the cytosol from peroxisome (carnitine), no gene assigned.
- Propionyl-carnitine [cytosol] → Propionyl-carnitine [mitochondria]. Transport into the mitochondria from cytosol (carnitine), no gene assigned.
- Acetyl-CoA + L-Carnitine ⇌ O Acetylcarnitine C9H17NO4 + CoA in the cytosol. Carnitine O acetyltransferase (EC 2.3.1.7), no gene assigned.
- L-Carnitine + Docosa-4,7,10,13,16-pentaenoyl coenzyme A → CoA + Docosa-4,7,10,13,16-pentaenoyl carnitine in the cytosol. Carnitine O-palmitoyltransferase, encoded by Cpt1b or Cpt1b or Cpt1b or Cpt1c or Cpt1a or Cpt1b.
- Docosa-4,7,10,13,16-pentaenoyl carnitine [cytosol] → Docosa-4,7,10,13,16-pentaenoyl carnitine [mitochondria]. Transport into the mitochondria (carnitine), encoded by Slc25a20.
- CoA + Docosa-4,7,10,13,16-pentaenoyl carnitine → L-Carnitine + Docosa-4,7,10,13,16-pentaenoyl coenzyme A in the mitochondria. Carnitine transferase, encoded by Cpt2.
- L-Carnitine + Dihomo-gamma-linolenyl coenzyme A → CoA + Dihomo-gamma-linolenyl carnitine in the cytosol. Carnitine O-palmitoyltransferase, encoded by Cpt1b or Cpt1b or Cpt1b or Cpt1c or Cpt1a or Cpt1b.
- Dihomo-gamma-linolenyl carnitine [cytosol] → Dihomo-gamma-linolenyl carnitine [mitochondria]. Transport into the mitochondria (carnitine), encoded by Slc25a20.
- CoA + Dihomo-gamma-linolenyl carnitine → L-Carnitine + Dihomo-gamma-linolenyl coenzyme A in the mitochondria. Carnitine transferase, encoded by Cpt2.
- L-Carnitine + 2,6 dimethylheptanoyl-CoA ⇌ CoA + 2,6 dimethylheptanoyl carnitine in the cytosol. Carnitine fatty-acyl transferase, no gene assigned.
- 2,6 dimethylheptanoyl carnitine [cytosol] ⇌ 2,6 dimethylheptanoyl carnitine [mitochondria]. 2,6 dimethylheptanoyl crn transport, no gene assigned.
- L-Carnitine + 4,8 dimethylnonanoyl-CoA ⇌ CoA + 4,8 dimethylnonanoyl carnitine in the cytosol. DMNONCOACRNCPT1, no gene assigned.
- 4,8 dimethylnonanoyl carnitine [cytosol] ⇌ 4,8 dimethylnonanoyl carnitine [mitochondria]. 4,8 dimethylnonanoyl crn transport, no gene assigned.
- L-Carnitine + Eicosatetranoyl coenzyme A → CoA + Eicosatetranoyl carnitine in the cytosol. Carnitine O-palmitoyltransferase, encoded by Cpt1b or Cpt1b or Cpt1b or Cpt1c or Cpt1a or Cpt1b.
- Eicosatetranoyl carnitine [cytosol] → Eicosatetranoyl carnitine [mitochondria]. Transport into the mitochondria (carnitine), encoded by Slc25a20.
- CoA + Eicosatetranoyl carnitine → L-Carnitine + Eicosatetranoyl coenzyme A in the mitochondria. Carnitine transferase, encoded by Cpt2.
- L-Carnitine + Trans-Octadec-2-enoyl-CoA → CoA + Elaidic carnitine in the cytosol. Carnitine O-palmitoyltransferase, encoded by Cpt1b or Cpt1b or Cpt1b or Cpt1c or Cpt1a or Cpt1b.
- Elaidic carnitine [cytosol] → Elaidic carnitine [mitochondria]. Transport into the mitochondria (carnitine), encoded by Slc25a20.
- CoA + Elaidic carnitine → L-Carnitine + Trans-Octadec-2-enoyl-CoA in the mitochondria. Carnitine transferase, encoded by Cpt2.
- L-Carnitine + Hexacosanoyl CoA n C260CoA C47H82N7O17P3S → CoA + Hexacosanoyl carnitine in the cytosol. Carnitine O-palmitoyltransferase, encoded by Cpt1b or Cpt1b or Cpt1b or Cpt1c or Cpt1a or Cpt1b.
- Hexacosanoyl carnitine [cytosol] → Hexacosanoyl carnitine [mitochondria]. Transport into the mitochondria (carnitine), encoded by Slc25a20.
- CoA + Hexacosanoyl carnitine → L-Carnitine + Hexacosanoyl CoA n C260CoA C47H82N7O17P3S in the mitochondria. Carnitine transferase, encoded by Cpt2.
- L-Carnitine + Heptadecanoyl coa → CoA + Heptadecanoyl carnitine in the cytosol. Carnitine fatty-acyl transferase, encoded by Cpt1b or Cpt1b or Cpt1a or Cpt1c or Cpt1b.
- Heptadecanoyl carnitine [cytosol] → Heptadecanoyl carnitine [mitochondria]. Heptadecanoate transport into the mitochondria, encoded by Slc25a20.
- CoA + Heptadecanoyl carnitine → L-Carnitine + Heptadecanoyl coa in the mitochondria. Heptadecanoate transport into the mitochondria, encoded by Cpt2.
- L-Carnitine + Lignocericyl coenzyme A → CoA + Lignoceryl carnitine in the cytosol. Carnitine O-palmitoyltransferase, encoded by Cpt1b or Cpt1b or Cpt1b or Cpt1c or Cpt1a or Cpt1b.
- Lignoceryl carnitine [cytosol] → Lignoceryl carnitine [mitochondria]. Transport into the mitochondria (carnitine), encoded by Slc25a20.
- CoA + Lignoceryl carnitine → L-Carnitine + Lignocericyl coenzyme A in the mitochondria. Transport into the mitochondria (carnitine), encoded by Cpt2.
- L-Carnitine + Linoelaidyl coenzyme A → CoA + Linoelaidyl carnitine in the cytosol. Carnitine O-palmitoyltransferase, encoded by Cpt1b or Cpt1b or Cpt1b or Cpt1c or Cpt1a or Cpt1b.
- Linoelaidyl carnitine [cytosol] → Linoelaidyl carnitine [mitochondria]. Transport into the mitochondria (carnitine), encoded by Slc25a20.
- CoA + Linoelaidyl carnitine → L-Carnitine + Linoelaidyl coenzyme A in the mitochondria. Carnitine transferase, encoded by Cpt2.
- L-Carnitine + Linoleic coenzyme A → CoA + Linoleyl carnitine in the cytosol. Carnitine O-palmitoyltransferase, encoded by Cpt1b or Cpt1b or Cpt1b or Cpt1c or Cpt1a or Cpt1b.
- Linoleyl carnitine [cytosol] → Linoleyl carnitine [mitochondria]. Transport into the mitochondria (carnitine), encoded by Slc25a20.
- CoA + Linoleyl carnitine → L-Carnitine + Linoleic coenzyme A in the mitochondria. Carnitine transferase, encoded by Cpt2.
- L-Carnitine + Alpha-Linolenoyl-CoA → CoA + Alpha-linolenyl carnitine in the cytosol. Carnitine O-palmitoyltransferase, encoded by Cpt1b or Cpt1b or Cpt1b or Cpt1c or Cpt1a or Cpt1b.
- Alpha-linolenyl carnitine [cytosol] → Alpha-linolenyl carnitine [mitochondria]. Transport into the mitochondria (carnitine), encoded by Slc25a20.
- CoA + Alpha-linolenyl carnitine → L-Carnitine + Alpha-Linolenoyl-CoA in the mitochondria. Carnitine transferase, encoded by Cpt2.
- L-Carnitine + Gamma-linolenoyl-CoA → CoA + Gamma-linolenyl carnitine in the cytosol. Carnitine O-palmitoyltransferase, encoded by Cpt1b or Cpt1b or Cpt1b or Cpt1c or Cpt1a or Cpt1b.
- Gamma-linolenyl carnitine [cytosol] → Gamma-linolenyl carnitine [mitochondria]. Transport into the mitochondria (carnitine), encoded by Slc25a20.
- CoA + Gamma-linolenyl carnitine → L-Carnitine + Gamma-linolenoyl-CoA in the mitochondria. Carnitine transferase, encoded by Cpt2.
- L-Carnitine + Nervonyl coenzyme A → CoA + Nervonyl carnitine in the cytosol. Carnitine O-palmitoyltransferase, encoded by Cpt1b or Cpt1b or Cpt1b or Cpt1c or Cpt1a or Cpt1b.
- Nervonyl carnitine [cytosol] → Nervonyl carnitine [mitochondria]. Transport into the mitochondria (carnitine), encoded by Slc25a20.
- CoA + Nervonyl carnitine → L-Carnitine + Nervonyl coenzyme A in the mitochondria. Carnitine transferase, encoded by Cpt2.
- L-Carnitine + Pentadecanoyl Coenzyme A → CoA + Pendtadenoyl carnitine in the cytosol. Carnitine fatty-acyl transferase, encoded by Cpt1b or Cpt1b or Cpt1b or Cpt1a or Cpt1c or Cpt1b.
- Pendtadenoyl carnitine [cytosol] → Pendtadenoyl carnitine [mitochondria]. Pentadecanoate transport into the mitochondria, encoded by Slc25a20.
- CoA + Pendtadenoyl carnitine → L-Carnitine + Pentadecanoyl Coenzyme A in the mitochondria. Pentadecanoate transport into the mitochondria, encoded by Cpt2.
- Rtotal2coa c + L-Carnitine → Rtotal2crn c + CoA in the cytosol. Carnitine fatty-acyl transferase, encoded by Cpt1b or Cpt1b or Cpt1b or Cpt1a or Cpt1c or Cpt1b.
- Rtotal2crn c [cytosol] → Rtotal2crn c [mitochondria]. R group transport into the mitochondria, encoded by Slc25a20.
- Rtotal2crn c + CoA → Rtotal2coa c + L-Carnitine in the mitochondria. R group transport into the mitochondria, encoded by Cpt2.
- Rtotal3coa c + L-Carnitine → Rtotal3crn c + CoA in the cytosol. Carnitine fatty-acyl transferase, encoded by Cpt1b or Cpt1b or Cpt1b or Cpt1a or Cpt1c or Cpt1b.
- Rtotal3crn c [cytosol] → Rtotal3crn c [mitochondria]. R group transport into the mitochondria, encoded by Slc25a20.
- Rtotal3crn c + CoA → Rtotal3coa c + L-Carnitine in the mitochondria. R group transport into the mitochondria, encoded by Cpt2.
- Rtotalcoa c + L-Carnitine → Rtotalcrn c + CoA in the cytosol. Carnitine fatty-acyl transferase, encoded by Cpt1b or Cpt1b or Cpt1b or Cpt1a or Cpt1c or Cpt1b.
- Rtotalcrn c [cytosol] → Rtotalcrn c [mitochondria]. R group transport into the mitochondria, encoded by Slc25a20.
- Rtotalcrn c + CoA → Rtotalcoa c + L-Carnitine in the mitochondria. R group transport into the mitochondria, encoded by Cpt2.
- L-Carnitine + Stearidonyl coenzyme A → CoA + Stearidonyl carnitine in the cytosol. Carnitine O-palmitoyltransferase, encoded by Cpt1b or Cpt1b or Cpt1b or Cpt1c or Cpt1a or Cpt1b.
- Stearidonyl carnitine [cytosol] → Stearidonyl carnitine [mitochondria]. Transport into the mitochondria (carnitine), encoded by Slc25a20.
- CoA + Stearidonyl carnitine → L-Carnitine + Stearidonyl coenzyme A in the mitochondria. Carnitine transferase, encoded by Cpt2.
- L-Carnitine + Tetracosapentaenoyl coenzyme A, n-3 → CoA + Tetracosapentaenoyl carnitine in the cytosol. Carnitine O-palmitoyltransferase, encoded by Cpt1b or Cpt1b or Cpt1b or Cpt1c or Cpt1a or Cpt1b.
- Tetracosapentaenoyl carnitine [cytosol] → Tetracosapentaenoyl carnitine [mitochondria]. Transport into the mitochondria (carnitine), encoded by Slc25a20.
- CoA + Tetracosapentaenoyl carnitine → L-Carnitine + Tetracosapentaenoyl coenzyme A, n-3 in the mitochondria. Carnitine transferase, encoded by Cpt2.
- L-Carnitine + Tetracosapentaenoyl coenzyme A, n-6 → CoA + Tetracosapentaenoyl carnitine in the cytosol. Carnitine O-palmitoyltransferase, encoded by Cpt1b or Cpt1b or Cpt1b or Cpt1c or Cpt1a or Cpt1b.
- Tetracosapentaenoyl carnitine [cytosol] → Tetracosapentaenoyl carnitine [mitochondria]. Transport into the mitochondria (carnitine), encoded by Slc25a20.
- CoA + Tetracosapentaenoyl carnitine → L-Carnitine + Tetracosapentaenoyl coenzyme A, n-6 in the mitochondria. Carnitine transferase, encoded by Cpt2.
- L-Carnitine + Tetracosatetraenoyl coenzyme A → CoA + Tetracosatetraenoyl carnitine in the cytosol. Carnitine O-palmitoyltransferase, encoded by Cpt1b or Cpt1b or Cpt1b or Cpt1c or Cpt1a or Cpt1b.
- Tetracosatetraenoyl carnitine [cytosol] → Tetracosatetraenoyl carnitine [mitochondria]. Transport into the mitochondria (carnitine), encoded by Slc25a20.
- CoA + Tetracosatetraenoyl carnitine → L-Carnitine + Tetracosatetraenoyl coenzyme A in the mitochondria. Carnitine transferase, encoded by Cpt2.
- L-Carnitine + Timnodonyl coenzyme A → CoA + Timnodonyl carnitine in the cytosol. Carnitine O-palmitoyltransferase, encoded by Cpt1b or Cpt1b or Cpt1b or Cpt1c or Cpt1a or Cpt1b.
- Timnodonyl carnitine [cytosol] → Timnodonyl carnitine [mitochondria]. Transport into the mitochondria (carnitine), encoded by Slc25a20.
- CoA + Timnodonyl carnitine → L-Carnitine + Timnodonyl coenzyme A in the mitochondria. Carnitine transferase, encoded by Cpt2.
- L-Carnitine + Tetradecanoyl-CoA (n-C14:0CoA) → CoA + Tetradecanoyl carnitine in the cytosol. Carnitine O-palmitoyltransferase, encoded by Cpt1b or Cpt1b or Cpt1a or Cpt1b or Cpt1c or Cpt1b.
- Tetradecanoyl carnitine [cytosol] → Tetradecanoyl carnitine [mitochondria]. Transport into the mitochondria (carnitine), encoded by Slc25a20.
- CoA + Tetradecanoyl carnitine → L-Carnitine + Tetradecanoyl-CoA (n-C14:0CoA) in the mitochondria. Carnitine transferase, encoded by Cpt2.
- L-Carnitine + Vaccenyl coenzyme A → CoA + Vaccenyl carnitine in the cytosol. Carnitine O-palmitoyltransferase, encoded by Cpt1b or Cpt1b or Cpt1b or Cpt1c or Cpt1a or Cpt1b.
- Vaccenyl carnitine [cytosol] → Vaccenyl carnitine [mitochondria]. Transport into the mitochondria (carnitine), encoded by Slc25a20.
- CoA + Vaccenyl carnitine → L-Carnitine + Vaccenyl coenzyme A in the mitochondria. Carnitine transferase, encoded by Cpt2.

Subsystem: Carnitine shuttle